Peptide metabolism in Streptococcus pneumoniae OXC141
Subsystem of AGORA2 Streptococcus pneumoniae OXC141, a genome-scale metabolic model of Streptococcus pneumoniae OXC141, version 2.01. It holds 18 reactions and 2 genes.

reaction | equation | compartment | EC | gene rule | PMID
ALAASP1c: Hydrolysis of L-alanyl-L-aspartate | L-alanyl-L-aspartate + H2O <-> L-alanine + L-aspartate | cytosol | 3.4.11.23 | SPNOXC_RS05350 or SPNOXC_RS01205 | -
ALAGLN1c: Hydrolysis of L-alanyl-L-glutamine | L-alanyl-L-glutamine + H2O <-> L-alanine + L-glutamine | cytosol | 3.4.11.23 | SPNOXC_RS05350 or SPNOXC_RS01205 | -
ALAGLU1c: Hydrolysis of L-alanyl-L-glutamate | L-alanyl-L-glutamate + H2O <-> L-alanine + L-glutamate | cytosol | 3.4.11.23 | SPNOXC_RS05350 or SPNOXC_RS01205 | -
ALAGLY1c: Hydrolysis of L-alanylglycine | L-alanylglycine + H2O <-> L-alanine + Glycine | cytosol | 3.4.11.23 | SPNOXC_RS05350 or SPNOXC_RS01205 | -
ALAHIS1c: Hydrolysis of L-alanyl-L-histidine | L-alanyl-L-histidine + H2O <-> L-alanine + L-histidine | cytosol | 3.4.11.23 | SPNOXC_RS05350 or SPNOXC_RS01205 | -
ALALEU1c: Hydrolysis of L-alanyl-L-leucine | L-alanyl-L-leucine + H2O <-> L-alanine + L-leucine | cytosol | 3.4.11.23 | SPNOXC_RS05350 or SPNOXC_RS01205 | -
ALATHR1c: Hydrolysis of L-alanyl-L-threonine | L-alanyl-L-threonine + H2O <-> L-alanine + L-threonine | cytosol | 3.4.11.23 | SPNOXC_RS05350 or SPNOXC_RS01205 | -
METALA1c: Hydrolysis of L-methionyl-L-alanine | H2O + L-methionyl-L-alanine <-> L-alanine + L-methionine | cytosol | 3.4.11.23 | SPNOXC_RS05350 or SPNOXC_RS01205 | -
GLYMET1c: Hydrolysis of Glycyl-L-methionine | Glycyl-L-methionine + H2O <-> Glycine + L-methionine | cytosol | 3.4.11.23 | SPNOXC_RS05350 or SPNOXC_RS01205 | -
GLYASN1c: Hydrolysis of Glycyl-L-asparagine | Glycyl-L-asparagine + H2O <-> L-asparagine + Glycine | cytosol | 3.4.11.23 | SPNOXC_RS05350 or SPNOXC_RS01205 | -
GLYASP1c: Hydrolysis of Glycyl-L-aspartate | Glycyl-L-aspartate + H2O <-> L-aspartate + Glycine | cytosol | 3.4.11.23 | SPNOXC_RS05350 or SPNOXC_RS01205 | -
GLYGLN1c: Hydrolysis of Glycyl-L-glutamine | Glycyl-L-glutamine + H2O <-> L-glutamine + Glycine | cytosol | 3.4.11.23 | SPNOXC_RS05350 or SPNOXC_RS01205 | -
GLYGLU1c: Hydrolysis of Glycyl-L-glutamate | Glycyl-L-glutamate + H2O <-> L-glutamate + Glycine | cytosol | 3.4.11.23 | SPNOXC_RS05350 or SPNOXC_RS01205 | -
GLYLEUHYDROc: Hydrolysis of Glycylleucine | Glycylleucine + H2O <-> Glycine + L-leucine | cytosol | 3.4.11.2 | SPNOXC_RS05350 or SPNOXC_RS01205 | -
GLYPHEHYc: Hydrolysis of Glycylphenylalanine | Glycylphenylalanine + H2O <-> Glycine + L-phenylalanine | cytosol | 3.4.11.2 | SPNOXC_RS05350 or SPNOXC_RS01205 | -
GLYPROPRO1c: Hydrolysis of Prolylglycine | Glycylproline + H2O <-> Glycine + L-proline | cytosol | 3.4.13.18 | SPNOXC_RS05350 or SPNOXC_RS01205 | -
GLYTYR1c: Hydrolysis of Glycyl-L-tyrosine | Glycyl-L-tyrosine + H2O <-> Glycine + L-tyrosine | cytosol | 3.4.11.23 | SPNOXC_RS05350 or SPNOXC_RS01205 | -
AMPTASEGC: Gly-Cys aminopeptidase | Gly-Cys + H2O -> L-cysteine + Glycine | cytosol | - | SPNOXC_RS05350 or SPNOXC_RS01205 | -

Genes: SPNOXC_RS05350, SPNOXC_RS01205